adenine and adenosine salvage III in an organism or community that the file does not name
Subsystem of Model Exported from COBRA Toolbox (sybirg/S12_gem), a genome-scale metabolic model of an organism or community that the file does not name. It holds 3 reactions and 2 genes.

reaction | equation | compartment | EC | gene rule | PMID
ADENPHOSPHOR-RXN: adenosine phosphorylase | adenosine + phosphate <=> adenine + alpha-D-ribose-1-phosphate | unknownCompartment1 | - | RPPX_RS01335 | -
INOPHOSPHOR-RXN: inosine phosphorylase | inosine + phosphate <=> hypoxanthine + alpha-D-ribose-1-phosphate | unknownCompartment1 | - | RPPX_RS01335 | 11337031
ADENODEAMIN-RXN: adenosine deaminase | adenosine + H+ + H2O => ammonium + inosine | unknownCompartment1 | - | RPPX_RS06250 | -